Steroid biosynthesis in Leuconostoc mesenteroides
Subsystem of Leuconostoc mesenteroides strain LK-151 (Tjmoutinho/Lactobacillus), a genome-scale metabolic model of Leuconostoc mesenteroides. It holds 4 reactions and 1 gene.
The model file names no subsystems; reactions are grouped by the subsystem or pathway that their identifiers have in BiGG, VMH, KEGG or MetaCyc, so a group may be only a fragment of its pathway.

reaction | equation | compartment | EC | gene rule | PMID
rxn07312 | S-Adenosyl-L-methionine + Cycloartenol ⇌ S-Adenosyl-homocysteine + H+ + 24-Methylenecycloartanol | cytosol | 2.1.1.41 | 1245__SBML_DOT0SBML_DOT__peg_._649 | -
S-Adenosyl-L-methionine:zymosterol C-methyltransferase | S-Adenosyl-L-methionine + Zymosterol ⇌ S-Adenosyl-homocysteine + H+ + Fecosterol | cytosol | 2.1.1.41 | 1245__SBML_DOT0SBML_DOT__peg_._649 | -
(S)-2,3-Epoxysqualene mutase (cyclizing, lanosterol-forming) | Lanosterol → Squalene 2,3-oxide | cytosol | 5.4.99.7 | - | -
squalene,NADPH:oxygen oxidoreductase (2,3-epoxidizing) | H2O + NADP + Squalene 2,3-oxide → NADPH + O2 + H+ + Supraene | cytosol | 1.14.13.132, 1.14.99.7 | - | -